A KEGG organism pathway
Organism: Burkholderia cepacia ATCC 25416 (Prokaryotes > Bacteria > Betaproteobacteria > Burkholderia)
Derived from the reference map by orthology, which does not show that the pathway is active here.

Reactions
  Nitrite => Ammonia. Ammonia + 3 NAD+ + 2 H2O <=> Nitrite + 3 NADH + 3 H+ (R00787, EC 1.7.1.15). Catalysed by nitrite reductase (NADH) large subunit: APZ15_30575; nitrite reductase (NADH) small subunit: APZ15_30580.

Name of this pathway: Nitrogen cycle - Burkholderia cepacia ATCC 25416
KEGG pathway bcep01310
Class: Pathway map

This map is essentially the same as map00910 Nitrogen metabolism, but an emphasis here is how chemical compounds are transformed as a biogeochemical cycle and how different microorganisms are involved in specific transformation processes represented by KEGG module M numbers. They include: nitrogen fixation of converting atmospheric nitrogen to ammonia by diazotrophs, such as Rhizobium and Klebsiella, nitrification or oxidation of ammonia to nitrite and nitrate by denitrifying bacteria, such as Nitrosospira, denitrification or reduction of nitrate ultimately to molecular nitrogen by denitrifying bacteria, such as Pseudomonas, dissimilatory nitrate reduction from nitrate to ammonia by many bacteria including Enterobacteria, and annamox or anaerobic ammonium oxidation for conversion of nitrite and ammonium ion directly to molecular nitrogen by certain Planctomycetota. In the nitrogen cycle, eukaryotes are involved only in the energy-consuming assimilatory nitrate reduction. More details of organism groups responsible for each transformation step can be viewed from Taxonomy mapping.
